One subsystem of Lactobacillus plantarum strain WLPL04 (Tjmoutinho/Lactobacillus), a genome-scale metabolic model of Lactiplantibacillus plantarum: 10 reactions and 8 genes.
The model file names no subsystems; reactions are grouped by the subsystem or pathway that their identifiers have in BiGG, VMH, KEGG or MetaCyc, so a group may be only a fragment of its pathway.

1. 2-amino-4-hydroxy-6-(D-erythro-1,2,3-trihydroxypropyl)-7,8-dihydropteridine glycolaldehyde-lyase, EC 4.1.2.25
   Dihydroneopterin <=> Glycolaldehyde + 6-hydroxymethyl dihydropterin  (cytosol)
   Genes: 1590_._156_._peg_._1995

2. ATP:2-amino-4-hydroxy-6-hydroxymethyl-7,8-dihydropteridine 6'-pyrophosphotransferase, EC 2.7.6.3
   ATP + 6-hydroxymethyl dihydropterin <=> AMP + H+ + 2-Amino-4-hydroxy-6-hydroxymethyl-7-8-dihydropteridinediphosphate  (cytosol)
   Genes: 1590_._156_._peg_._1994

3. 2-amino-4-hydroxy-6-hydroxymethyl-7,8-dihydropteridine-diphosphate:4-aminobenzoate 2-amino-4-hydroxydihydropteridine-6-methenyltransferase, EC 2.5.1.15
   ABEE + 2-Amino-4-hydroxy-6-hydroxymethyl-7-8-dihydropteridinediphosphate => PPi + H+ + Dihydropteroate  (cytosol)
   Genes: 1590_._156_._peg_._1990 or 1590_._156_._peg_._918

4. 2-amino-4-hydroxy-6-hydroxymethyl-7,8-dihydropteridine:4-aminobenzoate 2-amino-4-hydroxydihydropteridine-6-methenyltransferase, EC 2.5.1.15
   ABEE + 6-hydroxymethyl dihydropterin <=> H2O + Dihydropteroate  (cytosol)
   Genes: 1590_._156_._peg_._1990 or 1590_._156_._peg_._918

5. 7,8-dihydropteroate:L-glutamate ligase (ADP-forming), EC 6.3.2.12, 6.3.2.17
   ATP + L-Glutamate + Dihydropteroate => ADP + Phosphate + H+ + Dihydrofolate  (cytosol)
   Genes: (1590_._156_._peg_._1992 or 1590_._156_._peg_._2123) and (1590_._156_._peg_._1992 or 1590_._156_._peg_._2123)

6. GTP 8,9-hydrolase, EC 3.5.4.16
   H2O + GTP => Formamidopyrimidine nucleoside triphosphate  (cytosol)
   Genes: 1590_._156_._peg_._1993 or 1590_._156_._peg_._3021

7. formamidopyrimidine nucleoside triphosphate amidohydrolase, EC 3.5.4.16
   H2O + Formamidopyrimidine nucleoside triphosphate <=> Formate + H+ + 2,5-Diaminopyrimidine nucleoside triphosphate  (cytosol)
   Genes: 1590_._156_._peg_._1993 or 1590_._156_._peg_._3021

8. 2,5-Diaminopyrimidine nucleoside triphosphate mutase, EC 3.5.4.16
   2,5-Diaminopyrimidine nucleoside triphosphate <=> 2,5-Diamino-6-(5'-triphosphoryl-3',4'-trihydroxy-2'-oxopentyl)- amino-4-oxopyrimidine  (cytosol)
   Genes: 1590_._156_._peg_._1993 or 1590_._156_._peg_._3021

9. 2-Amino-4-hydroxy-6-(erythro-1,2,3-trihydroxypropyl) dihydropteridine triphosphate hydrolase, EC 3.5.4.16
   2,5-Diamino-6-(5'-triphosphoryl-3',4'-trihydroxy-2'-oxopentyl)- amino-4-oxopyrimidine => H2O + 7,8-Dihydroneopterin 3'-triphosphate  (cytosol)
   Genes: 1590_._156_._peg_._1993 or 1590_._156_._peg_._3021

10. Tetrahydrofolate:L-glutamate gamma-ligase (ADP-forming), EC 6.3.2.17
   ATP + L-Glutamate + Tetrahydrofolate => ADP + Phosphate + H+ + THF-L-glutamate  (cytosol)
   Genes: (1590_._156_._peg_._1992 or 1590_._156_._peg_._2123) and (1590_._156_._peg_._1992 or 1590_._156_._peg_._2123)

Subsystem: Folate biosynthesis